A KEGG organism pathway
Organism: Chlamydia trachomatis F/SotonF3 (Prokaryotes > Bacteria > Chlamydiota > Chlamydia)
Derived from the reference map by orthology, which does not show that the pathway is active here.
Only part of this genome's gene assignments is listed here.

## Reactions
* UDP-N-acetyl-alpha-D-glucosamine => UDP-N-acetyl-3-(1-carboxyvinyl)-D-glucosamine. Phosphoenolpyruvate + UDP-N-acetyl-alpha-D-glucosamine <=> UDP-N-acetyl-3-(1-carboxyvinyl)-D-glucosamine + Orthophosphate (R00660, EC 2.5.1.7). Catalysed by UDP-N-acetylglucosamine 1-carboxyvinyltransferase: SOTONF3_00480.
* UDP-N-acetyl-3-(1-carboxyvinyl)-D-glucosamine => UDP-N-acetylmuramate. UDP-N-acetylmuramate + NAD+ <=> UDP-N-acetyl-3-(1-carboxyvinyl)-D-glucosamine + NADH + H+ (R03191, EC 1.3.1.98). Catalysed by UDP-N-acetylmuramate dehydrogenase: SOTONF3_00888.
* UDP-N-acetylmuramoyl-L-alanine => UDP-N-acetylmuramoyl-L-alanyl-D-glutamate. ATP + UDP-N-acetylmuramoyl-L-alanine + D-Glutamate <=> ADP + Orthophosphate + UDP-N-acetylmuramoyl-L-alanyl-D-glutamate (R02783, EC 6.3.2.9). Catalysed by UDP-N-acetylmuramoylalanine--D-glutamate ligase: SOTONF3_00811.
* UDP-N-acetylmuramoyl-L-alanyl-gamma-D-glutamyl-L-lysine + D-Alanyl-D-alanine => UDPMurNAc(oyl-L-Ala-D-gamma-Glu-L-Lys-D-Ala-D-Ala). ATP + UDP-N-acetylmuramoyl-L-alanyl-gamma-D-glutamyl-L-lysine + D-Alanyl-D-alanine <=> ADP + Orthophosphate + UDPMurNAc(oyl-L-Ala-D-gamma-Glu-L-Lys-D-Ala-D-Ala) (R04573, EC 6.3.2.10). Catalysed by UDP-N-acetylmuramoyl-tripeptide--D-alanyl-D-alanine ligase: SOTONF3_00809.
* UDPMurNAc(oyl-L-Ala-D-gamma-Glu-L-Lys-D-Ala-D-Ala) + di-trans,poly-cis-Undecaprenyl phosphate => MurAc(oyl-L-Ala-D-gamma-Glu-L-Lys-D-Ala-D-Ala)-diphospho-undecaprenol. UDPMurNAc(oyl-L-Ala-D-gamma-Glu-L-Lys-D-Ala-D-Ala) + di-trans,poly-cis-Undecaprenyl phosphate <=> UMP + MurAc(oyl-L-Ala-D-gamma-Glu-L-Lys-D-Ala-D-Ala)-diphospho-undecaprenol (R05629, EC 2.7.8.13). Catalysed by phospho-N-acetylmuramoyl-pentapeptide-transferase: SOTONF3_00810.
* MurAc(oyl-L-Ala-D-gamma-Glu-L-Lys-D-Ala-D-Ala)-diphospho-undecaprenol => Undecaprenyl-diphospho-N-acetylmuramoyl-(N-acetylglucosamine)-L-alanyl-gamma-D-glutamyl-L-lysyl-D-alanyl-D-alanine. MurAc(oyl-L-Ala-D-gamma-Glu-L-Lys-D-Ala-D-Ala)-diphospho-undecaprenol + UDP-N-acetyl-alpha-D-glucosamine <=> Undecaprenyl-diphospho-N-acetylmuramoyl-(N-acetylglucosamine)-L-alanyl-gamma-D-glutamyl-L-lysyl-D-alanyl-D-alanine + UDP (R05662, EC 2.4.1.227). Catalysed by UDP-N-acetylglucosamine--N-acetylmuramyl-(pentapeptide) pyrophosphoryl-undecaprenol N-acetylglucosamine transferase: SOTONF3_00814.
* UDP-N-acetylmuramoyl-L-alanyl-D-glutamate => UDP-N-acetylmuramoyl-L-alanyl-gamma-D-glutamyl-meso-2,6-diaminopimelate. ATP + UDP-N-acetylmuramoyl-L-alanyl-D-glutamate + meso-2,6-Diaminoheptanedioate <=> ADP + Orthophosphate + UDP-N-acetylmuramoyl-L-alanyl-gamma-D-glutamyl-meso-2,6-diaminopimelate (R02788, EC 6.3.2.13). Catalysed by UDP-N-acetylmuramoyl-L-alanyl-D-glutamate--2,6-diaminopimelate ligase: SOTONF3_00278.
* UDP-N-acetylmuramoyl-L-alanyl-gamma-D-glutamyl-meso-2,6-diaminopimelate + D-Alanyl-D-alanine => UDP-N-acetylmuramoyl-L-alanyl-D-glutamyl-6-carboxy-L-lysyl-D-alanyl-D-alanine. ATP + UDP-N-acetylmuramoyl-L-alanyl-gamma-D-glutamyl-meso-2,6-diaminopimelate + D-Alanyl-D-alanine <=> ADP + Orthophosphate + UDP-N-acetylmuramoyl-L-alanyl-D-glutamyl-6-carboxy-L-lysyl-D-alanyl-D-alanine (R04617, EC 6.3.2.10). Catalysed by UDP-N-acetylmuramoyl-tripeptide--D-alanyl-D-alanine ligase: SOTONF3_00809.
* UDP-N-acetylmuramoyl-L-alanyl-D-glutamyl-6-carboxy-L-lysyl-D-alanyl-D-alanine + di-trans,poly-cis-Undecaprenyl phosphate => Undecaprenyl-diphospho-N-acetylmuramoyl-L-alanyl-D-glutamyl-meso-2,6-diaminopimeloyl-D-alanyl-D-alanine. UDP-N-acetylmuramoyl-L-alanyl-D-glutamyl-6-carboxy-L-lysyl-D-alanyl-D-alanine + di-trans,poly-cis-Undecaprenyl phosphate <=> UMP + Undecaprenyl-diphospho-N-acetylmuramoyl-L-alanyl-D-glutamyl-meso-2,6-diaminopimeloyl-D-alanyl-D-alanine (R05630, EC 2.7.8.13). Catalysed by phospho-N-acetylmuramoyl-pentapeptide-transferase: SOTONF3_00810.
* Undecaprenyl-diphospho-N-acetylmuramoyl-L-alanyl-D-glutamyl-meso-2,6-diaminopimeloyl-D-alanyl-D-alanine => Undecaprenyl-diphospho-N-acetylmuramoyl-(N-acetylglucosamine)-L-alanyl-D-glutamyl-meso-2,6-diaminopimeloyl-D-alanyl-D-alanine. Undecaprenyl-diphospho-N-acetylmuramoyl-L-alanyl-D-glutamyl-meso-2,6-diaminopimeloyl-D-alanyl-D-alanine + UDP-N-acetyl-alpha-D-glucosamine <=> Undecaprenyl-diphospho-N-acetylmuramoyl-(N-acetylglucosamine)-L-alanyl-D-glutamyl-meso-2,6-diaminopimeloyl-D-alanyl-D-alanine + UDP (R05032, EC 2.4.1.227). Catalysed by UDP-N-acetylglucosamine--N-acetylmuramyl-(pentapeptide) pyrophosphoryl-undecaprenol N-acetylglucosamine transferase: SOTONF3_00814.
* UDP-N-acetyl-3-(1-carboxyvinyl)-D-glucosamine => UDP-N-acetylmuramate. UDP-N-acetylmuramate + NADP+ <=> UDP-N-acetyl-3-(1-carboxyvinyl)-D-glucosamine + NADPH + H+ (R03192, EC 1.3.1.98). Catalysed by UDP-N-acetylmuramate dehydrogenase: SOTONF3_00888.
* D-Alanine <=> D-Alanyl-D-alanine. ATP + 2 D-Alanine <=> ADP + Orthophosphate + D-Alanyl-D-alanine (R01150, EC 6.3.2.4). Catalysed by D-alanine-D-alanine ligase: SOTONF3_00815.
* trans,trans-Farnesyl diphosphate => di-trans,poly-cis-Undecaprenyl diphosphate. trans,trans-Farnesyl diphosphate + 8 Isopentenyl diphosphate <=> di-trans,poly-cis-Undecaprenyl diphosphate + 8 Diphosphate (R06447, EC 2.5.1.31). Catalysed by undecaprenyl diphosphate synthase: SOTONF3_00475.

## Other genes on the map
* SOTONF3_00279: peptidoglycan synthase FtsI [K03587; EC 3.4.16.4]
* SOTONF3_00813: cell wall shape-determining protein [K03588; EC 2.4.99.28]
* SOTONF3_00771: cell wall shape-determining protein [K05837; EC 2.4.99.28]
* SOTONF3_00583: D-alanyl-D-alanine carboxypeptidase fraction C [K07258; EC 3.4.16.4]

Name of this pathway: Peptidoglycan biosynthesis - Chlamydia trachomatis F/SotonF3
KEGG pathway ctrf00550
Class: Metabolism > Glycan biosynthesis and metabolism

Peptidoglycan is a macromolecule made of long aminosugar strands cross-linked by short peptides. It forms the cell wall in bacteria surrounding the cytoplasmic membrane. The glycan strands are typically comprised of repeating N-acetylglucosamine (GlcNAc) and N-acetylmuramic acid (MurNAc) disaccharides. Each MurNAc is linked to a peptide of three to five amino acid residues. Disaccharide subunits are first assembled on the cytoplasmic side of the bacterial membrane on a polyisoprenoid anchor (lipid I and II). Polymerization of disaccharide subunits by transglycosylases and cross-linking of glycan strands by transpeptidases occur on the other side of the membrane. Bacterial cell wall biosynthesis inhibitors form a major class of antibiotics.
